Methionine and cysteine metabolism in Finegoldia magna ATCC 29328
Subsystem of AGORA 1.03 Finegoldia magna ATCC 29328, a genome-scale metabolic model of Finegoldia magna ATCC 29328. It holds 12 reactions and 10 genes.

1. Methyltransferase
   5 Methyltetrahydropteroyltri L glutamate + S-Adenosyl-L-homocysteine + H+ <-> S-Adenosyl-L-methionine + Tetrahydropteroyltri L glutamate  (cytosol)
   Genes: g.927.peg.1355

2. Adenosylhomocysteinase
   S-Adenosyl-L-homocysteine + H2O <-> Adenosine + L-homocysteine  (cytosol)
   Genes: g.927.peg.1645

3. Cystathionine Beta-Synthase, EC 4.2.1.22
   L-homocysteine + L-serine -> L-cystathionine + H2O  (cytosol)

4. Cystathionine G-Lyase, EC 4.4.1.1
   L-cystathionine + H2O -> 2-Oxobutanoate + L-cysteine + Ammonium  (cytosol)

5. Cysteine Desulfhydrase, EC 4.4.1.1, 4.4.1.28, 4.4.1.8
   L-cysteine + H2O -> Hydrogen sulfide + Ammonium + pyruvate  (cytosol)
   Genes: g.927.peg.738

6. cystathionine b-lyase, EC 4.4.1.8
   L-cystathionine + H2O -> L-homocysteine + Ammonium + pyruvate  (cytosol)
   Genes: 334413.6.peg.1684

7. 5 methyltetrahydropteroyltriglutamate homocysteine S methyltransferase
   5 Methyltetrahydropteroyltri L glutamate + L-homocysteine -> L-methionine + Tetrahydropteroyltri L glutamate  (cytosol)
   Genes: 334413.6.peg.593

8. Methionine Adenosyltransferase, EC 2.5.1.6
   ATP + H2O + L-methionine -> S-Adenosyl-L-methionine + phosphate + Diphosphate  (cytosol)
   Genes: g.927.peg.685

9. S-adenosylhomocysteine nucleosidase reversible, EC 3.2.2.9
   S-Adenosyl-L-homocysteine + H2O <-> Adenine + S-Ribosyl-L-homocysteine  (cytosol)
   Genes: g.927.peg.538 and g.927.peg.538

10. ribosylhomocysteinase
   H2O + S-Ribosyl-L-homocysteine -> L-homocysteine + D-ribose  (cytosol)

11. S-ribosylhomocysteine cleavage enzyme, EC 4.4.1.21
   S-Ribosyl-L-homocysteine -> 4,5-dihydroxy-2,3-pentanedione + L-homocysteine  (cytosol)
   Genes: g.927.peg.1557

12. L-Serine Ammonia-Lyase Ec:4.3.1.17
   L-serine -> Ammonium + pyruvate  (cytosol)
   Genes: g.927.peg.142 and g.927.peg.260